Path2Models BMID000000140514: genome-scale metabolic model of Exiguobacterium sibiricum (strain DSM 17290 / JCM 13490 / 255-15)
Generated automatically from KEGG and MetaCyc with the SuBliMinaL Toolbox for the Path2Models project (PMID 24180668). The file also holds 903 placeholder transport steps without genes, one for each metabolite, which are not listed.

The model has 895 reactions, 1748 metabolites and 534 genes. Metabolites by compartment: intracellular 858, extracellular 857, biomass 33.
The model assigns no subsystems; reactions are grouped by the KEGG pathway of their KEGG reaction, so a group may be only a fragment of its pathway. Arrows are two-way because the pipeline did not curate directions.

Subsystems (reactions, genes):
- Purine metabolism: 73, 56
- Pyrimidine metabolism: 63, 47
- Glycolysis / Gluconeogenesis: 47, 51
- Fatty acid biosynthesis: 45, 17
- Arginine and proline metabolism: 43, 30
- Pyruvate metabolism: 36, 44
- Cysteine and methionine metabolism: 34, 26
- Amino sugar and nucleotide sugar metabolism: 33, 30
- Phenylalanine, tyrosine and tryptophan biosynthesis: 29, 20
- Starch and sucrose metabolism: 28, 27
- Alanine, aspartate and glutamate metabolism: 27, 25
- Citrate cycle (TCA cycle): 26, 29
- Pentose phosphate pathway: 25, 20
- Methane metabolism: 24, 32
- Galactose metabolism: 24, 14
- Aminoacyl-tRNA biosynthesis: 24, 25
- Carbon fixation pathways in prokaryotes: 23, 40
- Valine, leucine and isoleucine degradation: 22, 27
- Reactions with no subsystem: 21, 37
- One carbon pool by folate: 21, 11
- Folate biosynthesis: 21, 12
- Glycerophospholipid metabolism: 18, 16
- Carbon fixation in photosynthetic organisms: 17, 15
- Glycine, serine and threonine metabolism: 17, 23
- Fatty acid degradation: 17, 14
- Butanoate metabolism: 17, 27
- Pantothenate and CoA biosynthesis: 17, 14
- Terpenoid backbone biosynthesis: 16, 13
- Peptidoglycan biosynthesis: 15, 12
- Porphyrin and chlorophyll metabolism: 15, 13
- Tryptophan metabolism: 14, 13
- Nicotinate and nicotinamide metabolism: 14, 10
- Fructose and mannose metabolism: 13, 11
- Glyoxylate and dicarboxylate metabolism: 13, 14
- Fatty acid elongation: 13, 6
- Ubiquinone and other terpenoid-quinone biosynthesis: 13, 10
- Phenylalanine metabolism: 13, 17
- Glycerolipid metabolism: 12, 15
- Lysine biosynthesis: 12, 14
- Histidine metabolism: 12, 16
- Propanoate metabolism: 11, 14
- Glutathione metabolism: 11, 8
- Thiamine metabolism: 11, 10
- Biotin metabolism: 10, 8
- Tyrosine metabolism: 9, 10
- Valine, leucine and isoleucine biosynthesis: 9, 4
- Riboflavin metabolism: 9, 5
- Biosynthesis of unsaturated fatty acids: 8, 11
- Cyanoamino acid metabolism: 8, 5
- Nitrogen metabolism: 8, 8
- Vitamin B6 metabolism: 8, 4
- Carotenoid biosynthesis: 8, 3
- Benzoate degradation: 7, 9
- D-Glutamine and D-glutamate metabolism: 7, 9
- Chloroalkane and chloroalkene degradation: 7, 9
- Pentose and glucuronate interconversions: 6, 9
- Lysine degradation: 6, 11
- Selenocompound metabolism: 6, 8
- beta-Alanine metabolism: 5, 7
- Inositol phosphate metabolism: 4, 2
- Taurine and hypotaurine metabolism: 4, 7
- Streptomycin biosynthesis: 4, 4
- Lipoic acid metabolism: 4, 3
- Ascorbate and aldarate metabolism: 3, 6
- Synthesis and degradation of ketone bodies: 3, 5
- Glucosinolate biosynthesis: 3, 2
- C5-Branched dibasic acid metabolism: 3, 5
- alpha-Linolenic acid metabolism: 3, 1
- Polycyclic aromatic hydrocarbon degradation: 3, 1
- Sulfur metabolism: 2, 3
- Geraniol degradation: 2, 1
- Isoquinoline alkaloid biosynthesis: 2, 2
- Tropane, piperidine and pyridine alkaloid biosynthesis: 2, 3
- Dioxin degradation: 2, 2
- Xylene degradation: 2, 2
- Phosphonate and phosphinate metabolism: 2, 3
- D-Alanine metabolism: 2, 2
- Arachidonic acid metabolism: 2, 2
- Naphthalene degradation: 2, 3
- Aminobenzoate degradation: 2, 3
- Limonene and pinene degradation: 2, 5
- Steroid biosynthesis: 2, 1
- Sesquiterpenoid and triterpenoid biosynthesis: 2, 1
- Retinol metabolism: 2, 2
- Biosynthesis of siderophore group nonribosomal peptides: 1, 1
- Novobiocin biosynthesis: 1, 2
- Caprolactam degradation: 1, 1
- Benzoxazinoid biosynthesis: 1, 1
- Butirosin and neomycin biosynthesis: 1, 1
- Polyketide sugar unit biosynthesis: 1, 1
- Tetracycline biosynthesis: 1, 4
- Aflatoxin biosynthesis: 1, 4
- Chlorocyclohexane and chlorobenzene degradation: 1, 1
- Ethylbenzene degradation: 1, 2
- Zeatin biosynthesis: 1, 1
- Phenylpropanoid biosynthesis: 1, 1
- Biosynthesis of ansamycins: 1, 1
- Bisphenol degradation: 1, 1

Biomass reaction BIOMASS_REACTION: glycine + L-tyrosine zwitterion + L-aspartate(1-) + L-lysinium(1+) + L-threonine zwitterion + L-isoleucine zwitterion + L-leucine zwitterion + L-valine zwitterion + L-argininium(1+) + L-asparagine zwitterion + glutamate(1-) + L-glutamine zwitterion + L-proline + L-histidine zwitterion + L-alanine zwitterion + L-serine + L-cysteine zwitterion + L-methionine zwitterion + L-phenylalanine + L-tryptophan zwitterion + AMP + GMP(3-) + CMP + UMP(2-) + dAMP + dGMP(2-) + dCMP(2-) + dTMP + glycogen + ATP => ADP + phosphate + biomass